KBase model GCF_000550785.1: Reactions with no subsystem (part 2 of 2)
Organism: Corynebacterium casei LMG S-19264
184 reactions and 160 genes.

80. 14-methyl-3-oxo-pentadecanoyl-ACP:NADP+ oxidoreductase (rxn05430_c0), EC 1.1.1.0
   NADPH + H+ + 14-methyl-3-oxo-pentadecanoyl-ACP <-> NADP + 14-methyl-3-hydroxy-pentadecanoyl-ACP  (cytosol)
   Genes: CCASEI_RS11585

81. Poly(glycerol-phosphate) alpha-glucosyltransferase (rxn10193_c0), EC 2.4.1.52
   45 UDP-glucose + Prenol-45n teichoic acid <-> 45 UDP + Prenol-45n teichoic acid-glucose substituted  (cytosol)
   Genes: CCASEI_RS05350

82. anteisopentadecanoyl-lipoteichoic acid synthesis (n=24), linked, glucose substituted (rxn10305_c0), EC 2.4.1.52
   24 UDP-glucose + Anteisopentadecanoyllipoteichoic acid (n=24), linked, unsubstituted <-> 24 UDP + Anteisopentadecanoyllipoteichoic acid (n=24), linked, glucose substituted  (cytosol)
   Genes: CCASEI_RS05350

83. 2-Acetolactate methylmutase (rxn02187_c0), EC 5.4.99.3
   ALCTT <-> 2-Oxo-3-hydroxyisovalerate  (cytosol)
   Genes: ilvC [CCASEI_RS08335]

84. isopentadecanoyl-lipoteichoic acid synthesis (n=24), linked, N-acetylglucosamine substituted (rxn10313_c0), EC 2.7.8.-
   24 UDP-N-acetylglucosamine + Isopentadecanoyllipoteichoic acid (n=24), linked, unsubstituted <-> 24 UDP + Isopentadecanoyllipoteichoic acid (n=24), linked, N-acetyl-D-glucosamine  (cytosol)
   Genes: CCASEI_RS08635

85. rxn04132 (rxn04132_c0)
   H2O + 5-Hydroxyisourate -> CO2 + H+ + (R)-Allantoin  (cytosol)

86. D-mannose-6-phosphate aldose-ketose-isomerase (rxn00559_c0), EC 5.3.1.8
   D-mannose-6-phosphate <-> D-fructose-6-phosphate  (cytosol)
   Genes: manA [CCASEI_RS10745]

87. D-glucose-6-phosphate aldose-ketose-isomerase (rxn00558_c0), EC 5.3.1.9
   D-glucose-6-phosphate <-> D-fructose-6-phosphate  (cytosol)
   Genes: pgi [CCASEI_RS10090]

88. sulphite reductase (rxn05902_c0), EC 1.8.7.1
   3 H2O + H2S + 3 Oxidizedferredoxin <-> 6 H+ + Sulfite + 3 Reducedferredoxin  (cytosol)
   Genes: CCASEI_RS10775

89. isoheptadecanoyl-lipoteichoic acid synthesis (n=24), linked, N-acetylglucosamine substituted (rxn10310_c0), EC 2.7.8.-
   24 UDP-N-acetylglucosamine + Isoheptadecanoyllipoteichoic acid (n=24), linked, unsubstituted <-> 24 UDP + Isoheptadecanoyllipoteichoic acid (n=24), linked, N-acetyl-D-glucosamine  (cytosol)
   Genes: CCASEI_RS08635

90. FACOAL140(ISO) (rxn05247_c0), EC 6.2.1.3
   ATP + CoA + fa1 -> PPi + AMP + fa1coa  (cytosol)
   Genes: CCASEI_RS04415 and CCASEI_RS02240 and CCASEI_RS02235 and CCASEI_RS02230

91. isotetradecanoyl-1-acylglycerol-3-phosphate O-acyltransferase (rxn10216_c0), EC 2.3.1.51
   fa1coa + 1-isotetradecanoyl-sn-glycerol 3-phosphate -> CoA + H+ + 1,2-diisotetradecanoyl-sn-glycerol 3-phosphate  (cytosol)
   Genes: CCASEI_RS13250 and CCASEI_RS05360

92. isotetradecanoyl-phosphatidate cytidylyltransferase (rxn10222_c0), EC 2.7.7.41
   CTP + 1,2-diisotetradecanoyl-sn-glycerol 3-phosphate <-> PPi + H+ + CDP-1,2-diisotetradecanoylglycerol  (cytosol)
   Genes: CCASEI_RS06015

93. isotetradecanoyl-CDPdiacylglycerol:sn-glycerol-3-phosphate 3-phosphatidyltransferase (rxn10261_c0), EC 2.7.8.5
   Glycerol-3-phosphate + CDP-1,2-diisotetradecanoylglycerol <-> CMP + Diisotetradecanoylphosphatidylglycerophosphate  (cytosol)
   Genes: pgsA [CCASEI_RS06250] and pgsA [CCASEI_RS06685]

94. isotetradecanoyl-lipoteichoic acid synthesis (n=24), linked, glucose substituted (rxn10303_c0), EC 2.4.1.52
   24 UDP-glucose + Isotetradecanoyllipoteichoic acid (n=24), linked, unsubstituted <-> 24 UDP + Isotetradecanoyllipoteichoic acid (n=24), linked, glucose substituted  (cytosol)
   Genes: CCASEI_RS05350

95. Glycerone phosphate phosphohydrolase (alkaline optimum) (rxn00743_c0), EC 3.1.3.1, 3.1.3.2
   H2O + Glycerone-phosphate -> Phosphate + Glycerone  (cytosol)
   Genes: CCASEI_RS05615

96. FACOAL170(ISO) (rxn05252_c0), EC 6.2.1.3
   ATP + CoA + fa11 -> PPi + AMP + fa11coa  (cytosol)
   Genes: CCASEI_RS04415 and CCASEI_RS02240 and CCASEI_RS02235 and CCASEI_RS02230

97. isoheptadecanoyl-1-acylglycerol-3-phosphate O-acyltransferase (rxn10214_c0), EC 2.3.1.51
   fa11coa + 1-isoheptadecanoyl-sn-glycerol 3-phosphate -> CoA + H+ + 1,2-diisoheptadecanoyl-sn-glycerol 3-phosphate  (cytosol)
   Genes: CCASEI_RS13250 and CCASEI_RS05360

98. isoheptadecanoyl-phosphatidate cytidylyltransferase (rxn10220_c0), EC 2.7.7.41
   CTP + 1,2-diisoheptadecanoyl-sn-glycerol 3-phosphate <-> PPi + H+ + CDP-1,2-diisoheptadecanoylglycerol  (cytosol)
   Genes: CCASEI_RS06015

99. isoheptadecanoyl-CDPdiacylglycerol:sn-glycerol-3-phosphate 3-phosphatidyltransferase (rxn10259_c0), EC 2.7.8.5
   Glycerol-3-phosphate + CDP-1,2-diisoheptadecanoylglycerol <-> CMP + Diisoheptadecanoylphosphatidylglycerophosphate  (cytosol)
   Genes: pgsA [CCASEI_RS06250] and pgsA [CCASEI_RS06685]

100. isoheptadecanoyl-Phosphatidylglycerophosphate phosphohydrolase (rxn10265_c0), EC 3.1.3.27
   H2O + Diisoheptadecanoylphosphatidylglycerophosphate -> Phosphate + H+ + Diisoheptadecanoylphosphatidylglycerol  (cytosol)

101. isoheptadecanoyl-CDPdiacylglycerol-serine O-phosphatidyltransferase (rxn10226_c0), EC 2.7.8.8
   L-Serine + CDP-1,2-diisoheptadecanoylglycerol -> CMP + 2 H+ + Diisoheptadecanoylphosphatidylserine  (cytosol)

102. isoheptadecanoyl-phosphatidylserine decarboxylase (rxn10232_c0), EC 4.1.1.65
   2 H+ + Diisoheptadecanoylphosphatidylserine -> CO2 + Diisoheptadecanoylphosphatidylethanolamine  (cytosol)

103. isoheptadecanoyl-glycerol-3-phosphate O-acyltransferase (rxn10205_c0), EC 2.3.1.15
   Glycerol-3-phosphate + fa11coa -> CoA + 1-isoheptadecanoyl-sn-glycerol 3-phosphate  (cytosol)

104. isohexadecanoyl-lipoteichoic acid synthesis (n=24), linked, glucose substituted (rxn10306_c0), EC 2.4.1.52
   24 UDP-glucose + Isohexadecanoyllipoteichoic acid (n=24), linked, unsubstituted <-> 24 UDP + Isohexadecanoyllipoteichoic acid (n=24), linked, glucose substituted  (cytosol)
   Genes: CCASEI_RS05350

105. isoheptadecanoyl-lipoteichoic acid synthesis (n=24), linked, glucose substituted (rxn10301_c0), EC 2.4.1.52
   24 UDP-glucose + Isoheptadecanoyllipoteichoic acid (n=24), linked, unsubstituted <-> 24 UDP + Isoheptadecanoyllipoteichoic acid (n=24), linked, glucose substituted  (cytosol)
   Genes: CCASEI_RS05350

106. stearoyl-lipoteichoic acid synthesis (n=24), linked, N-acetylglucosamine substituted (rxn10309_c0), EC 2.7.8.-
   24 UDP-N-acetylglucosamine + Stearoyllipoteichoic acid (n=24), linked, unsubstituted <-> 24 UDP + Stearoyllipoteichoic acid (n=24), linked, N-acetyl-D-glucosamine  (cytosol)
   Genes: CCASEI_RS08635

107. FACOAL150(ISO) (rxn05249_c0), EC 6.2.1.3
   ATP + CoA + fa3 -> PPi + AMP + fa3coa  (cytosol)
   Genes: CCASEI_RS04415 and CCASEI_RS02240 and CCASEI_RS02235 and CCASEI_RS02230

108. isopentadecanoyl-1-acylglycerol-3-phosphate O-acyltransferase (rxn10217_c0), EC 2.3.1.51
   fa3coa + 1-isopentadecanoyl-sn-glycerol 3-phosphate -> CoA + H+ + 1,2-diisopentadecanoyl-sn-glycerol 3-phosphate  (cytosol)
   Genes: CCASEI_RS13250 and CCASEI_RS05360

109. isopentadecanoyl-phosphatidate cytidylyltransferase (rxn10223_c0), EC 2.7.7.41
   CTP + 1,2-diisopentadecanoyl-sn-glycerol 3-phosphate <-> PPi + H+ + CDP-1,2-diisopentadecanoylglycerol  (cytosol)
   Genes: CCASEI_RS06015

110. isopentadecanoyl-CDPdiacylglycerol:sn-glycerol-3-phosphate 3-phosphatidyltransferase (rxn10262_c0), EC 2.7.8.5
   Glycerol-3-phosphate + CDP-1,2-diisopentadecanoylglycerol <-> CMP + Diisopentadecanoylphosphatidylglycerophosphate  (cytosol)
   Genes: pgsA [CCASEI_RS06250] and pgsA [CCASEI_RS06685]

111. Dihydrolipoamide:NAD+ oxidoreductase (rxn01241_c0), EC 1.8.1.4
   NAD + Dihydrolipoamide <-> NADH + H+ + Lipoamide  (cytosol)
   Genes: (CCASEI_RS03450 and lpdA [CCASEI_RS02095]) or CCASEI_RS01785

112. isohexadecanoyl-lipoteichoic acid synthesis (n=24), linked, N-acetylglucosamine substituted (rxn10315_c0), EC 2.7.8.-
   24 UDP-N-acetylglucosamine + Isohexadecanoyllipoteichoic acid (n=24), linked, unsubstituted <-> 24 UDP + Isohexadecanoyllipoteichoic acid (n=24), linked, N-acetyl-D-glucosamine  (cytosol)
   Genes: CCASEI_RS08635

113. myristoyl-1-acylglycerol-3-phosphate O-acyltransferase (rxn10212_c0), EC 2.3.1.51
   H+ + Myristoyl-CoA + 1-tetradecanoyl-sn-glycerol 3-phosphate -> CoA + 1,2-ditetradecanoyl-sn-glycerol 3-phosphate  (cytosol)
   Genes: CCASEI_RS13250 and CCASEI_RS05360

114. 6-methyl-3-oxo-heptanoyl-ACP:NADP+ oxidoreductase (rxn05414_c0), EC 1.1.1.0
   NADPH + H+ + 6-methyl-3-oxo-heptanoyl-ACP <-> NADP + 6-methyl-3-hydroxy-heptanoyl-ACP  (cytosol)
   Genes: CCASEI_RS11585

115. 1,4-alpha-glucan-branching enzyme (rxn05740_c0)
   Phosphate + Glycogen <-> Glucose-1-phosphate + glycogen(n-1)  (cytosol)
   Genes: CCASEI_RS05765

116. rxn04133 (rxn04133_c0)
   H2O + 5-Hydroxyisourate -> CO2 + H+ + Allantoin  (cytosol)

117. Acetamide amidohydrolase (rxn00231_c0), EC 3.5.1.4
   H2O + Acetamide -> NH3 + Acetate  (cytosol)
   Genes: CCASEI_RS12915

118. stearoyl-lipoteichoic acid synthesis (n=24), linked, glucose substituted (rxn10300_c0), EC 2.4.1.52
   24 UDP-glucose + Stearoyllipoteichoic acid (n=24), linked, unsubstituted <-> 24 UDP + Stearoyllipoteichoic acid (n=24), linked, glucose substituted  (cytosol)
   Genes: CCASEI_RS05350

119. myristoyl-lipoteichoic acid synthesis (n=24), linked, N-acetylglucosamine substituted (rxn10308_c0), EC 2.7.8.-
   24 UDP-N-acetylglucosamine + Myristoyllipoteichoic acid (n=24), linked, unsubstituted <-> 24 UDP + Myristoyllipoteichoic acid (n=24), linked, N-acetyl-D-glucosamine  (cytosol)
   Genes: CCASEI_RS08635

120. protein-dithiol:NADP+ oxidoreductase (rxn06526_c0), EC 1.8.1.8
   NADP + Protein dithiol <-> NADPH + H+ + Protein disulfide  (cytosol)
   Genes: CCASEI_RS05365 and CCASEI_RS09930 and CCASEI_RS09060 and CCASEI_RS09790 and CCASEI_RS14030 and CCASEI_RS06045 and CCASEI_RS13605

121. Cystathionine L-homocysteine-lyase (deaminating) (rxn00950_c0), EC 4.4.1.8
   H2O + Cystathionine -> NH3 + Pyruvate + Homocysteine  (cytosol)
   Genes: CCASEI_RS04370

122. 2-Acetolactate pyruvate-lyase (carboxylating) (rxn02185_c0), EC 2.2.1.6
   TPP + ALCTT <-> Pyruvate + 2-Hydroxyethyl-ThPP  (cytosol)
   Genes: CCASEI_RS08345 and ilvN [CCASEI_RS08340]

123. (S)-2-Aceto-2-hydroxybutanoate pyruvate-lyase (carboxylating) (rxn03194_c0), EC 2.2.1.6
   2-Oxobutyrate + 2-Hydroxyethyl-ThPP <-> TPP + 2-Aceto-2-hydroxybutanoate  (cytosol)
   Genes: CCASEI_RS08345 and ilvN [CCASEI_RS08340]

124. 12-methyl-3-oxo-tridecanoyl-ACP:NADP+ oxidoreductase (rxn05426_c0), EC 1.1.1.0
   NADPH + H+ + 12-methyl-3-oxo-tridecanoyl-ACP <-> NADP + 12-methyl-3-hydroxy-tridecanoyl-ACP  (cytosol)
   Genes: CCASEI_RS11585

125. isotetradecanoyl-lipoteichoic acid synthesis (n=24), linked, N-acetylglucosamine substituted (rxn10312_c0), EC 2.7.8.-
   24 UDP-N-acetylglucosamine + Isotetradecanoyllipoteichoic acid (n=24), linked, unsubstituted <-> 24 UDP + Isotetradecanoyllipoteichoic acid (n=24), linked, N-acetyl-D-glucosamine  (cytosol)
   Genes: CCASEI_RS08635

126. palmitoyl-1-acylglycerol-3-phosphate O-acyltransferase (rxn10211_c0), EC 2.3.1.51
   Palmitoyl-CoA + 1-hexadecanoyl-sn-glycerol 3-phosphate -> CoA + 1,2-dihexadecanoyl-sn-glycerol 3-phosphate  (cytosol)
   Genes: CCASEI_RS13250 and CCASEI_RS05360

127. Adenosine 3',5'-bisphosphate 3'-phosphohydrolase (rxn00137_c0), EC 3.1.3.7
   H2O + Adenosine 3-5-bisphosphate -> Phosphate + AMP  (cytosol)

128. 2-octaprenyl-6-methoxyphenol hydroxylase (rxn12224_c0)
   O2 + 2-Octaprenyl-6-methoxyphenol -> H2O + 2-Octaprenyl-6-methoxy-1,4-benzoquinone  (cytosol)

129. 2-octaprenylphenol hydroxylase (rxn12225_c0)
   O2 + 2 2-Octaprenylphenol -> 2 2-Octaprenyl-6-hydroxyphenol  (cytosol)

130. 13-methyl-3-oxo-tetra-decanoyl-ACP:NADP+ oxidoreductase (rxn05401_c0), EC 1.1.1.0
   NADPH + H+ + 13-methyl-3-oxo-tetra-decanoyl-ACP <-> NADP + 13-methyl-3-hydroxy-tetra-decanoyl-ACP  (cytosol)
   Genes: CCASEI_RS11585

131. 13-methyl-3-hydroxy-tetra-decanoyl-ACP hydro-lyase (rxn05402_c0), EC 4.2.1.0
   13-methyl-3-hydroxy-tetra-decanoyl-ACP -> H2O + 13-methyl-trans-tetra-dec-2-enoyl-ACP  (cytosol)

132. 13-methyl-trans-tetra-dec-2-enoyl-ACP:NAD+ oxidoreductase (A-specific) (rxn05443_c0), EC 1.3.1.0
   NADH + H+ + 13-methyl-trans-tetra-dec-2-enoyl-ACP -> NAD + 13-methyl-tetra-decanoyl-ACP  (cytosol)

133. 13-methyl-tetra-decanoyl-ACP:malonyl-[acyl-carrier-protein] C-acyltransferase (decarboxylating) (rxn05404_c0), EC 2.3.1.0
   Malonyl-acyl-carrierprotein- + 13-methyl-tetra-decanoyl-ACP -> CO2 + ACP + 15-methyl-3-oxo-hexa-decanoyl-ACP  (cytosol)

134. [Acyl-carrier-protein] acetyltransferase (rxn05457_c0)
   Myristoyl-CoA + ACP -> CoA + Myristoyl-ACP  (cytosol)

135. 3-methylbutanoyl-CoA:[acyl-carrier-protein] transferase (rxn05383_c0), EC 2.3.1.0
   Isovaleryl-CoA + ACP -> CoA + H+ + isovaleryl-ACP  (cytosol)

136. 3-methylbutanoyl-ACP:malonyl-[acyl-carrier-protein] C-acyltransferase (decarboxylating) (rxn05384_c0), EC 2.3.1.0
   Malonyl-acyl-carrierprotein- + isovaleryl-ACP -> CO2 + ACP + 5-methyl-3-oxo-hexanoyl-ACP  (cytosol)

137. 2-methylbutanoyl-CoA:[acyl-carrier-protein] transferase (rxn05358_c0), EC 2.3.1.0
   2-Methylbutyryl-CoA + ACP -> CoA + H+ + 2-methylbutyryl-ACP  (cytosol)

138. 4-methyl-3-oxo-hexanoyl-ACP:malonyl-[acyl-carrier-protein] C-acyltransferase (decarboxylating) (rxn05359_c0), EC 2.3.1.0
   Malonyl-acyl-carrierprotein- + 2-methylbutyryl-ACP -> CO2 + ACP + 4-methyl-3-oxo-hexanoyl-ACP  (cytosol)

139. 4-methyl-3-oxo-hexanoyl-ACP:NADP+ oxidoreductase (rxn05360_c0), EC 1.1.1.0
   NADPH + H+ + 4-methyl-3-oxo-hexanoyl-ACP <-> NADP + 4-methyl-3-hydroxy-hexanoyl-ACP  (cytosol)
   Genes: CCASEI_RS11585

140. 4-methyl-3-hydroxy-hexanoyl-ACP hydro-lyase (rxn05361_c0), EC 4.2.1.0
   4-methyl-3-hydroxy-hexanoyl-ACP -> H2O + 4-methyl-trans-hex-2-enoyl-ACP  (cytosol)

141. 4-methyl-trans-hex-2-enoyl-ACP:NAD+ oxidoreductase (A-specific) (rxn05433_c0), EC 1.3.1.0
   NADH + H+ + 4-methyl-trans-hex-2-enoyl-ACP -> NAD + 4-methyl-hexanoyl-ACP  (cytosol)

142. 4-methyl-hexanoyl-ACP:malonyl-[acyl-carrier-protein] C-acyltransferase (decarboxylating) (rxn05363_c0), EC 2.3.1.0
   Malonyl-acyl-carrierprotein- + 4-methyl-hexanoyl-ACP -> CO2 + ACP + 6-methyl-3-oxo-octanoyl-ACP  (cytosol)

143. 6-methyl-3-oxo-octanoyl-ACP:NADP+ oxidoreductase (rxn05364_c0), EC 1.1.1.0
   NADPH + H+ + 6-methyl-3-oxo-octanoyl-ACP <-> NADP + 6-methyl-3-hydroxy-octanoyl-ACP  (cytosol)
   Genes: CCASEI_RS11585

144. 6-methyl-3-hydroxy-octanoyl-ACP hydro-lyase (rxn05365_c0), EC 4.2.1.0
   6-methyl-3-hydroxy-octanoyl-ACP -> H2O + 6-methyl-trans-oct-2-enoyl-ACP  (cytosol)

145. 6-methyl-trans-oct-2-enoyl-ACP:NAD+ oxidoreductase (A-specific) (rxn05434_c0), EC 1.3.1.0
   NADH + H+ + 6-methyl-trans-oct-2-enoyl-ACP -> NAD + 6-methyl-octanoyl-ACP  (cytosol)

146. 6-methyl-octanoyl-ACP:malonyl-[acyl-carrier-protein] C-acyltransferase (decarboxylating) (rxn05367_c0), EC 2.3.1.0
   Malonyl-acyl-carrierprotein- + 6-methyl-octanoyl-ACP -> CO2 + ACP + 8-methyl-3-oxo-decanoyl-ACP  (cytosol)

147. 8-methyl-3-oxo-decanoyl-ACP:NADP+ oxidoreductase (rxn05368_c0), EC 1.1.1.0
   NADPH + H+ + 8-methyl-3-oxo-decanoyl-ACP <-> NADP + 8-methyl-3-hydroxy-decanoyl-ACP  (cytosol)
   Genes: CCASEI_RS11585

148. 8-methyl-3-hydroxy-decanoyl-ACP hydro-lyase (rxn05369_c0), EC 4.2.1.0
   8-methyl-3-hydroxy-decanoyl-ACP -> H2O + 8-methyl-trans-dec-2-enoyl-ACP  (cytosol)

149. 8-methyl-trans-dec-2-enoyl-ACP:NAD+ oxidoreductase (A-specific) (rxn05435_c0), EC 1.3.1.0
   NADH + H+ + 8-methyl-trans-dec-2-enoyl-ACP -> NAD + 8-methyl-decanoyl-ACP  (cytosol)

150. 8-methyl-decanoyl-ACP:malonyl-[acyl-carrier-protein] C-acyltransferase (decarboxylating) (rxn05371_c0), EC 2.3.1.0
   Malonyl-acyl-carrierprotein- + 8-methyl-decanoyl-ACP -> CO2 + ACP + 10-methyl-3-oxo-dodecanoyl-ACP  (cytosol)

151. 10-methyl-3-oxo-dodecanoyl-ACP:NADP+ oxidoreductase (rxn05372_c0), EC 1.1.1.0
   NADPH + H+ + 10-methyl-3-oxo-dodecanoyl-ACP <-> NADP + 10-methyl-3-hydroxy-dodecanoyl-ACP  (cytosol)
   Genes: CCASEI_RS11585

152. 10-methyl-3-hydroxy-dodecanoyl-ACP hydro-lyase (rxn05373_c0), EC 4.2.1.0
   10-methyl-3-hydroxy-dodecanoyl-ACP -> H2O + 10-methyl-trans-dodec-2-enoyl-ACP  (cytosol)

153. 10-methyl-trans-dodec-2-enoyl-ACP:NAD+ oxidoreductase (A-specific) (rxn05436_c0), EC 1.3.1.0
   NADH + H+ + 10-methyl-trans-dodec-2-enoyl-ACP -> NAD + 10-methyl-dodecanoyl-ACP  (cytosol)

154. 10-methyl-dodecanoyl-ACP:malonyl-[acyl-carrier-protein] C-acyltransferase (decarboxylating) (rxn05375_c0), EC 2.3.1.0
   Malonyl-acyl-carrierprotein- + 10-methyl-dodecanoyl-ACP -> CO2 + ACP + 12-methyl-3-oxo-tetra-decanoyl-ACP  (cytosol)

155. 12-methyl-3-oxo-tetra-decanoyl-ACP:NADP+ oxidoreductase (rxn05376_c0), EC 1.1.1.0
   NADPH + H+ + 12-methyl-3-oxo-tetra-decanoyl-ACP <-> NADP + 12-methyl-3-hydroxy-tetra-decanoyl-ACP  (cytosol)
   Genes: CCASEI_RS11585

156. 12-methyl-3-hydroxy-tetra-decanoyl-ACP hydro-lyase (rxn05377_c0), EC 4.2.1.0
   12-methyl-3-hydroxy-tetra-decanoyl-ACP -> H2O + 12-methyl-trans-tetra-dec-2-enoyl-ACP  (cytosol)

157. 12-methyl-trans-tetra-dec-2-enoyl-ACP:NAD+ oxidoreductase (A-specific) (rxn05437_c0), EC 1.3.1.0
   NADH + H+ + 12-methyl-trans-tetra-dec-2-enoyl-ACP -> NAD + 12-methyl-tetra-decanoyl-ACP  (cytosol)

158. 12-methyl-tetra-decanoyl-ACP:malonyl-[acyl-carrier-protein] C-acyltransferase (decarboxylating) (rxn05379_c0), EC 2.3.1.0
   Malonyl-acyl-carrierprotein- + 12-methyl-tetra-decanoyl-ACP -> CO2 + ACP + 14-methyl-3-oxo-hexa-decanoyl-ACP  (cytosol)

159. 14-methyl-3-oxo-hexa-decanoyl-ACP:NADP+ oxidoreductase (rxn05380_c0), EC 1.1.1.0
   NADPH + H+ + 14-methyl-3-oxo-hexa-decanoyl-ACP <-> NADP + 14-methyl-3-hydroxy-hexa-decanoyl-ACP  (cytosol)
   Genes: CCASEI_RS11585

160. 14-methyl-3-hydroxy-hexa-decanoyl-ACP hydro-lyase (rxn05381_c0), EC 4.2.1.0
   14-methyl-3-hydroxy-hexa-decanoyl-ACP -> H2O + 14-methyl-trans-hexa-dec-2-enoyl-ACP  (cytosol)

161. 14-methyl-trans-hexa-dec-2-enoyl-ACP:NAD+ oxidoreductase (A-specific) (rxn05438_c0), EC 1.3.1.0
   NADH + H+ + 14-methyl-trans-hexa-dec-2-enoyl-ACP -> NAD + 14-methyl-hexa-decanoyl-ACP  (cytosol)

162. 14-methyl-hexa-decanoyl-ACP:[acyl-carrier-protein] transferase (rxn05452_c0), EC 2.3.1.0
   CoA + 2 H+ + 14-methyl-hexa-decanoyl-ACP -> fa12coa + ACP  (cytosol)

163. 5-methyl-3-oxo-hexanoyl-ACP:NADP+ oxidoreductase (rxn05385_c0), EC 1.1.1.0
   NADPH + H+ + 5-methyl-3-oxo-hexanoyl-ACP <-> NADP + 5-methyl-3-hydroxy-hexanoyl-ACP  (cytosol)
   Genes: CCASEI_RS11585

164. 5-methyl-3-hydroxy-hexanoyl-ACP hydro-lyase (rxn05386_c0), EC 4.2.1.0
   5-methyl-3-hydroxy-hexanoyl-ACP -> H2O + 5-methyl-trans-hex-2-enoyl-ACP  (cytosol)

165. 5-methyl-trans-hex-2-enoyl-ACP:NAD+ oxidoreductase (A-specific) (rxn05439_c0), EC 1.3.1.0
   NADH + H+ + 5-methyl-trans-hex-2-enoyl-ACP -> NAD + 5-methyl-hexanoyl-ACP  (cytosol)

166. 5-methyl-hexanoyl-ACP:malonyl-[acyl-carrier-protein] C-acyltransferase (decarboxylating) (rxn05388_c0), EC 2.3.1.0
   Malonyl-acyl-carrierprotein- + 5-methyl-hexanoyl-ACP -> CO2 + ACP + 7-methyl-3-oxo-octanoyl-ACP  (cytosol)

167. 7-methyl-3-oxo-octanoyl-ACP:NADP+ oxidoreductase (rxn05389_c0), EC 1.1.1.0
   NADPH + H+ + 7-methyl-3-oxo-octanoyl-ACP <-> NADP + 7-methyl-3-hydroxy-octanoyl-ACP  (cytosol)
   Genes: CCASEI_RS11585

168. 7-methyl-3-hydroxy-octanoyl-ACP hydro-lyase (rxn05390_c0), EC 4.2.1.0
   7-methyl-3-hydroxy-octanoyl-ACP -> H2O + 7-methyl-trans-oct-2-enoyl-ACP  (cytosol)

169. 7-methyl-trans-oct-2-enoyl-ACP:NAD+ oxidoreductase (A-specific) (rxn05440_c0), EC 1.3.1.0
   NADH + H+ + 7-methyl-trans-oct-2-enoyl-ACP -> NAD + 7-methyl-octanoyl-ACP  (cytosol)

170. 7-methyl-octanoyl-ACP:malonyl-[acyl-carrier-protein] C-acyltransferase (decarboxylating) (rxn05392_c0), EC 2.3.1.0
   Malonyl-acyl-carrierprotein- + 7-methyl-octanoyl-ACP -> CO2 + ACP + 9-methyl-3-oxo-decanoyl-ACP  (cytosol)

171. 9-methyl-3-oxo-decanoyl-ACP:NADP+ oxidoreductase (rxn05393_c0), EC 1.1.1.0
   NADPH + H+ + 9-methyl-3-oxo-decanoyl-ACP <-> NADP + 9-methyl-3-hydroxy-decanoyl-ACP  (cytosol)
   Genes: CCASEI_RS11585

172. 9-methyl-3-hydroxy-decanoyl-ACP hydro-lyase (rxn05394_c0), EC 4.2.1.0
   9-methyl-3-hydroxy-decanoyl-ACP -> H2O + 9-methyl-trans-dec-2-enoyl-ACP  (cytosol)

173. 9-methyl-trans-dec-2-enoyl-ACP:NAD+ oxidoreductase (A-specific) (rxn05441_c0), EC 1.3.1.0
   NADH + H+ + 9-methyl-trans-dec-2-enoyl-ACP -> NAD + 9-methyl-decanoyl-ACP  (cytosol)

174. 9-methyl-decanoyl-ACP:malonyl-[acyl-carrier-protein] C-acyltransferase (decarboxylating) (rxn05396_c0), EC 2.3.1.0
   Malonyl-acyl-carrierprotein- + 9-methyl-decanoyl-ACP -> CO2 + ACP + 11-methyl-3-oxo-dodecanoyl-ACP  (cytosol)

175. 11-methyl-3-oxo-dodecanoyl-ACP:NADP+ oxidoreductase (rxn05397_c0), EC 1.1.1.0
   NADPH + H+ + 11-methyl-3-oxo-dodecanoyl-ACP <-> NADP + 11-methyl-3-hydroxy-dodecanoyl-ACP  (cytosol)
   Genes: CCASEI_RS11585

176. 11-methyl-3-hydroxy-dodecanoyl-ACP hydro-lyase (rxn05398_c0), EC 4.2.1.0
   11-methyl-3-hydroxy-dodecanoyl-ACP -> H2O + 11-methyl-trans-dodec-2-enoyl-ACP  (cytosol)

177. 11-methyl-trans-dodec-2-enoyl-ACP:NAD+ oxidoreductase (A-specific) (rxn05442_c0), EC 1.3.1.0
   NADH + H+ + 11-methyl-trans-dodec-2-enoyl-ACP -> NAD + 11-methyl-dodecanoyl-ACP  (cytosol)

178. 11-methyl-dodecanoyl-ACP:malonyl-[acyl-carrier-protein] C-acyltransferase (decarboxylating) (rxn05400_c0), EC 2.3.1.0
   Malonyl-acyl-carrierprotein- + 11-methyl-dodecanoyl-ACP -> CO2 + ACP + 13-methyl-3-oxo-tetra-decanoyl-ACP  (cytosol)

179. 15-methyl-3-oxo-hexa-decanoyl-ACP:NADP+ oxidoreductase (rxn05405_c0), EC 1.1.1.0
   NADPH + H+ + 15-methyl-3-oxo-hexa-decanoyl-ACP <-> NADP + 15-methyl-3-hydroxy-hexa-decanoyl-ACP  (cytosol)
   Genes: CCASEI_RS11585

180. 15-methyl-3-hydroxy-hexa-decanoyl-ACP hydro-lyase (rxn05406_c0), EC 4.2.1.0
   15-methyl-3-hydroxy-hexa-decanoyl-ACP -> H2O + 15-methyl-trans-hexa-dec-2-enoyl-ACP  (cytosol)

181. 15-methyl-trans-hexa-dec-2-enoyl-ACP:NAD+ oxidoreductase (A-specific) (rxn05444_c0), EC 1.3.1.0
   NADH + H+ + 15-methyl-trans-hexa-dec-2-enoyl-ACP -> NAD + 15-methyl-hexa-decanoyl-ACP  (cytosol)

182. 15-methyl-hexa-decanoyl-ACP:[acyl-carrier-protein] transferase (rxn05454_c0), EC 2.3.1.0
   CoA + 2 H+ + 15-methyl-hexa-decanoyl-ACP -> fa11coa + ACP  (cytosol)

183. peptide-methionine:thioredoxin-disulfide S-oxidoreductase (rxn07438_c0), EC 1.8.4.12
   H2O + trdox + Peptide-L-methionine <-> trdrd + Peptide-L-methionine (R)-S-oxide  (cytosol)
   Genes: msrB [CCASEI_RS06605]

184. hydrogen peroxide reductase (thioredoxin) (rxn09296_c0), EC 1.11.1.-
   H2O2 + trdrd -> 2 H2O + trdox  (cytosol)
   Genes: trxA [CCASEI_RS14100] and trxA [CCASEI_RS13535]